GCA_013009555.1 (dienerlab/2026_strain_course): purine nucleobases degradation II (anaerobic)
Organism: an organism or community that the file does not name
12 reactions and 8 genes.

- Phosphate + Acetyl-CoA <-> CoA + Acetylphosphate in the cytosol. acetyl-CoA:phosphate acetyltransferase (EC 2.3.1.8), encoded by CP046176_1_3751. KEGG R00230; MetaNetX MNXR103319.
- ATP + Acetate <-> ADP + Acetylphosphate in the cytosol. ATP:acetate phosphotransferase (EC 2.7.2.1), encoded by CP046176_1_1664 or CP046176_1_3752. KEGG R00315; MetaNetX MNXR95269.
- NADP + 5-10-Methylenetetrahydrofolate <-> NADPH + 5-10-Methenyltetrahydrofolate in the cytosol. 5,10-methylenetetrahydrofolate:NADP+ oxidoreductase (EC 1.5.1.5), encoded by CP046176_1_871. KEGG R01220; MetaNetX MNXR101749.
- H2O + 5-10-Methenyltetrahydrofolate <-> H+ + 10-Formyltetrahydrofolate in the cytosol. 5,10-Methenyltetrahydrofolate 5-hydrolase(decyclizing) (EC 3.5.4.9), encoded by CP046176_1_871. KEGG R01655; MetaNetX MNXR101748.
- H2O + 10-Formyltetrahydrofolate -> H+ + Formate + Tetrahydrofolate in the cytosol. 10-Formyltetrahydrofolate amidohydrolase (EC 3.5.1.10), encoded by CP046176_1_2871. KEGG R00944; MetaNetX MNXR99669.
- H2O + Glycine + 5-10-Methylenetetrahydrofolate <-> L-Serine + Tetrahydrofolate in the cytosol. 5,10-Methylenetetrahydrofolate:glycine hydroxymethyltransferase (EC 2.1.2.1), encoded by CP046176_1_2355. KEGG R00945; MetaNetX MNXR100142.
- L-Serine -> Pyruvate + NH3 in the cytosol. L-serine ammonia-lyase (EC 4.3.1.19), encoded by CP046176_1_2914. KEGG R00220, R00223; MetaNetX MNXR104339.
- CO2 + H+ + Acetyl-CoA + 2 Reducedferredoxin <-> Pyruvate + CoA + 2 Oxidizedferredoxin in the cytosol. pyruvate ferredoxin oxidoreductase (EC 1.2.7.1), no gene assigned.
- L-Serine + H4MPT -> H2O + Glycine + 5,10-Methylenetetrahydromethanopterin in the cytosol. 5,10-methylenetetrahydromethanopterin:glycine hydroxymethyltransferase (EC 2.1.2.1), encoded by CP046176_1_2355. Closed in the default model.
- ATP + Propionate <-> ADP + Propionyl phosphate in the cytosol. ATP:propanoate phosphotransferase (EC 2.7.2.15, 2.7.2.1), encoded by CP046176_1_1664 or CP046176_1_3752. KEGG R01353; MetaNetX MNXR106946.
- 2 H+ + 5-Formiminotetrahydrofolate -> NH3 + 5-10-Methenyltetrahydrofolate in the cytosol. 5-Formiminotetrahydrofolate ammonia-lyase (cyclizing) (EC 4.3.1.4), encoded by CP046176_1_3589. KEGG R02302; MetaNetX MNXR99667.
- H2O + 2-iminiopropanoate -> Pyruvate + NH3 in the cytosol. 2-iminopropanoate deaminase (EC 3.5.99.10), no gene assigned.